One subsystem of AGORA2 Enterococcus faecalis SF26630, a genome-scale metabolic model of Enterococcus faecalis SF26630, version 2.01: 4 reactions and 4 genes.

1. Acetoacetyl Coenzyme A:Acetate Coa-Transferase, EC 6.2.1.16
   Acetoacetate + ATP + CoA -> Acetoacetyl-CoA + AMP + Diphosphate  (cytosol)
   Genes: UCE_RS06885 and unknown gene

2. 2-Oxobutanoate formate lyase, EC 2.3.1.54
   2-Oxobutanoate + CoA -> Formate + Propanoyl-CoA  (cytosol)
   Genes: UCE_RS11805

3. Phosphate acetyltransferase, EC 2.3.1.8
   phosphate + Propanoyl-CoA -> CoA + Propanoyl phosphate  (cytosol)
   Genes: UCE_RS08845

4. Propionate kinase, EC 2.7.2.1
   ADP + Propanoyl phosphate <-> ATP + Propionate  (cytosol)
   Genes: UCE_RS13535

Subsystem: Propanoate metabolism